AGORA2 Lactobacillus plantarum subsp plantarum ST III: Glutathione metabolism
Organism: Lactobacillus plantarum subsp plantarum ST III
7 reactions and 14 genes.
Reactions are grouped by the subsystem they have in other AGORA2 strains.

reaction | equation | compartment | EC | gene rule | PMID
AMPTASECG: Alanyl Aminopeptidase (Cys-Gly) | L-cysteinylglycine + Water => L-cysteine + Glycine | cytoplasm | 3.4.11.1, 3.4.11.2, 3.4.11.23, 3.4.13.-, 3.4.13.18 | map [WP_003641837.1] or LPST_RS01055 or LPST_RS06380 or C7M33_RS09780 [WP_003644004.1] or WP_013355206.1 | -
GLUCYS: Gamma-Glutamylcysteine Synthetase | ATP + L-cysteine + L-glutamate => ADP + gamma-L-Glutamyl-L-cysteine + proton + hydrogenphosphate | cytoplasm | 6.3.2.2 | WP_013355710.1 or LPST_RS09710 or LPST_RS09800 | -
GTHS: Glutathione Synthetase | ATP + gamma-L-Glutamyl-L-cysteine + Glycine => ADP + Reduced glutathione + proton + hydrogenphosphate | cytoplasm | 6.3.2.3 | LPST_RS09800 or LPST_RS09710 | -
GLTNOR: glutathione:NADP+ oxidoreductase (CoA-acylating) | Coenzyme A + Reduced glutathione + Nicotinamide adenine dinucleotide phosphate <=> CoA-glutathione + Nicotinamide adenine dinucleotide phosphate - reduced | cytoplasm | - | LPST_RS07740 | -
GOR: Glutathione: 15-HPETE oxidoreductase | 15(S)-HPETE(1-) + 2 Reduced glutathione <=> Oxidized glutathione + Water + (15S)-15-Hydroxy-5,8,11-cis-13-trans-eicosatetraenoate | cytoplasm | - | C7M33_RS07245 [WP_003646371.1] or LPST_RS00905 | -
GTHRD: glutathione disulfide reductase | 2 Reduced glutathione + Nicotinamide adenine dinucleotide phosphate <=> Oxidized glutathione + proton + Nicotinamide adenine dinucleotide phosphate - reduced | cytoplasm | 1.8.1.7 | WP_013355421.1 or C7M33_RS04695 [WP_003642488.1] or WP_003646444.1 | -
GTHP: Glutathione Peroxidase | 2 Reduced glutathione + Hydrogen peroxide => Oxidized glutathione + 2 Water | cytoplasm | 1.11.1.9 | C7M33_RS07245 [WP_003646371.1] or LPST_RS00905 or LPST_RS00905 or C7M33_RS07245 [WP_003646371.1] | -